Glycerophospholipid metabolism in Zymomonas mobilis subsp. mobilis (strain ATCC 31821 / ZM4 / CP4)
Subsystem of Path2Models BMID000000141262, a genome-scale metabolic model of Zymomonas mobilis subsp. mobilis (strain ATCC 31821 / ZM4 / CP4). It holds 13 reactions and 10 genes.
The model assigns no subsystems; reactions are grouped by the KEGG pathway of their KEGG reaction, so a group may be only a fragment of its pathway. Arrows are two-way because the pipeline did not curate directions.

1. CDP-diacylglycerol:L-serine 3-phosphatidyltransferase (MNXR58187_i), EC 2.7.8.8
   H(+) + CMP + 3-sn-phosphatidyl-L-serine ⇌ a CDP-diacylglycerol + L-serine  (intracellular)
   Genes: ZMO1159
   KEGG R01800

2. CTP:phosphatidate cytidyltransferase (MNXR5890_i), EC 2.7.7.41
   H(+) + diphosphate(3-) + a CDP-diacylglycerol ⇌ H(+) + a 1,2-diacylglycerol-3-phosphate + CTP(3-)  (intracellular)
   Genes: ZMO1151
   KEGG R01799

3. acyl-CoA:1-acyl-sn-glycerol-3-phosphate 2-O-acyltransferase (MNXR7806_i), EC 2.3.1.51
   a 1,2-diacylglycerol-3-phosphate + CoA ⇌ 1-acyl-sn-glycerol 3-phosphate + acyl-CoA  (intracellular)
   Genes: ZMO0419
   KEGG R02241

4. acyl-CoA:sn-glycerol-3-phosphate 1-O-acyltransferase (MNXR6027_i), EC 2.3.1.15
   CoA + 1-acyl-sn-glycerol 3-phosphate ⇌ acyl-CoA + sn-glycerol 3-phosphate(2-)  (intracellular)
   Genes: ZMO1195 or ZMO1900
   KEGG R00851

5. sn-Glycero-3-phosphoethanolamine glycerophosphohydrolase (MNXR2803_i), EC 3.1.4.2, 3.1.4.46
   H2O + sn-glycero-3-phosphoethanolamine zwitterion ⇌ H(+) + ethanolamine + sn-glycerol 3-phosphate(2-)  (intracellular)
   Genes: ZMO0170
   KEGG R01470

6. L-1-phosphatidylethanolamine:L-serine phosphatidyltransferase (MNXR57369_i), EC 2.7.8.29
   ethanolamine + 3-sn-phosphatidyl-L-serine ⇌ sn-glycero-3-phosphoethanolamine zwitterion + L-serine  (intracellular)
   Genes: ZMO1160
   KEGG R07376

7. Phsophatidyl-L-serine carboxy-lyase (MNXR56304_i), EC 4.1.1.65
   H(+) + 3-sn-phosphatidyl-L-serine ⇌ CO(2) + sn-glycero-3-phosphoethanolamine zwitterion  (intracellular)
   Genes: ZMO1160
   KEGG R02055

8. sn-Glycerol-3-phosphate:NAD+ 2-oxidoreductase (MNXR2438_i), EC 1.1.1.261, 1.1.1.8, 1.1.1.94
   H(+) + NADH(2-) + glycerone phosphate ⇌ sn-glycerol 3-phosphate(2-) + NAD(+)  (intracellular)
   Genes: ZMO1905
   KEGG R00842

9. sn-Glycerol-3-phosphate:NADP+ 2-oxidoreductase (MNXR2439_i), EC 1.1.1.261, 1.1.1.94
   H(+) + NADPH + glycerone phosphate ⇌ NADP(+) + sn-glycerol 3-phosphate(2-)  (intracellular)
   Genes: ZMO1905
   KEGG R00844

10. sn-Glycero-3-phosphocholine glycerophosphohydrolase (MNXR2802_i), EC 3.1.4.2, 3.1.4.46
   H2O + L-alpha-glycerophosphocholine ⇌ H(+) + sn-glycerol 3-phosphate(2-) + choline  (intracellular)
   Genes: ZMO0170
   KEGG R01030

11. CDP-diacylglycerol:sn-glycerol-3-phosphate 3-phosphatidyltransferase (MNXR1099_i), EC 2.7.8.5
   H(+) + CMP + 3-(3-sn-phosphatidyl)-sn-glycerol 1-phosphate ⇌ a CDP-diacylglycerol + sn-glycerol 3-phosphate(2-)  (intracellular)
   Genes: ZMO0096
   KEGG R01801

12. CDP-diacylglycerol:phosphatidylglycerol 3-phosphatidyltransferase (MNXR59314_i), EC 2.7.8.-, 2.7.8.5
   H(+) + CMP + a cardiolipin ⇌ a CDP-diacylglycerol + sn-glycerol 3-phosphate(2-)  (intracellular)
   Genes: ZMO0314
   KEGG R02030

13. R07390 (MNXR56282_i), EC 2.7.8.-
   alditol + a cardiolipin ⇌ 2 sn-glycerol 3-phosphate(2-)  (intracellular)
   Genes: ZMO0314
   KEGG R07390